Pentose phosphate pathway - Streptomyces sp. PBH53
KEGG pathway stpb00030
Organism: Streptomyces sp. PBH53 (Prokaryotes > Bacteria > Actinomycetota > Streptomyces)
Genes are placed on KEGG's reference pathway by orthology. The organism may not use every step.
Class: Metabolism > Carbohydrate metabolism

The pentose phosphate pathway is a process of glucose turnover that produces NADPH as reducing equivalents and pentoses as essential parts of nucleotides. There are two different phases in the pathway. One is irreversible oxidative phase in which glucose-6P is converted to ribulose-5P by oxidative decarboxylation, and NADPH is generated. The other is reversible non-oxidative phase in which phosphorylated sugars are interconverted to generate xylulose-5P, ribulose-5P, and ribose-5P. Phosphoribosyl pyrophosphate (PRPP) formed from ribose-5P is an activated compound used in the biosynthesis of histidine and purine/pyrimidine nucleotides. This pathway map also shows the Entner-Doudoroff pathway where 6-P-gluconate is dehydrated and then cleaved into pyruvate and glyceraldehyde-3P.

[Pentose phosphate pathway (Pentose phosphate cycle) (module M00004, complete in this genome)]
Step 1: beta-D-Glucose 6-phosphate => D-Glucono-1,5-lactone 6-phosphate. beta-D-Glucose 6-phosphate + NADP+ <=> D-Glucono-1,5-lactone 6-phosphate + NADPH + H+ (R02736, EC 1.1.1.363, 1.1.1.49). Catalysed by glucose-6-phosphate 1-dehydrogenase: QR97_13655, QR97_26850. Alternatively: beta-D-Glucose 6-phosphate + NAD+ <=> D-Glucono-1,5-lactone 6-phosphate + NADH + H+ (R10907, EC 1.1.1.363). Catalysed by glucose-6-phosphate 1-dehydrogenase: QR97_13655, QR97_26850.
Step 2: D-Glucono-1,5-lactone 6-phosphate => 6-Phospho-D-gluconate. D-Glucono-1,5-lactone 6-phosphate + H2O <=> 6-Phospho-D-gluconate (R02035, EC 3.1.1.31). Catalysed by 6-phosphogluconolactonase: QR97_26860.
Step 3: 6-Phospho-D-gluconate => D-Ribulose 5-phosphate. 6-Phospho-D-gluconate + NADP+ <=> D-Ribulose 5-phosphate + CO2 + NADPH + H+ (R01528, EC 1.1.1.44). Catalysed by 6-phosphogluconate dehydrogenase: QR97_04280, QR97_13670, QR97_37820. Alternatively: 6-Phospho-D-gluconate + NAD+ <=> D-Ribulose 5-phosphate + CO2 + NADH + H+ (R10221, EC 1.1.1.343). Catalysed by 6-phosphogluconate dehydrogenase: QR97_04280, QR97_13670, QR97_37820.
Step 4: D-Ribulose 5-phosphate <=> D-Xylulose 5-phosphate (R01529, EC 5.1.3.1). Catalysed by ribulose-phosphate 3-epimerase: QR97_29840.
Step 5: From the product of step 3: D-Ribulose 5-phosphate <=> D-Ribose 5-phosphate. D-Ribose 5-phosphate <=> D-Ribulose 5-phosphate (R01056, EC 5.3.1.6). Catalysed by ribose 5-phosphate isomerase B: QR97_24705, QR97_28515.
Step 6: D-Ribose 5-phosphate + D-Xylulose 5-phosphate <=> Sedoheptulose 7-phosphate + D-Glyceraldehyde 3-phosphate. Sedoheptulose 7-phosphate + D-Glyceraldehyde 3-phosphate <=> D-Ribose 5-phosphate + D-Xylulose 5-phosphate (R01641, EC 2.2.1.1). Catalysed by transketolase: QR97_13645, QR97_26840, QR97_30935, QR97_34745.
Step 7: Sedoheptulose 7-phosphate + D-Glyceraldehyde 3-phosphate <=> D-Erythrose 4-phosphate + D-Fructose 6-phosphate (R08575, EC 2.2.1.2). Catalysed by transaldolase: QR97_13650, QR97_26845.
Step 8: D-Erythrose 4-phosphate + D-Xylulose 5-phosphate <=> D-Fructose 6-phosphate + D-Glyceraldehyde 3-phosphate. D-Fructose 6-phosphate + D-Glyceraldehyde 3-phosphate <=> D-Erythrose 4-phosphate + D-Xylulose 5-phosphate (R01067, EC 2.2.1.1). Catalysed by transketolase: QR97_13645, QR97_26840, QR97_30935, QR97_34745.
Step 9: D-Fructose 6-phosphate <=> alpha-D-Glucose 6-phosphate. alpha-D-Glucose 6-phosphate <=> D-Fructose 6-phosphate (R13199, EC 5.3.1.9). Catalysed by glucose-6-phosphate isomerase: QR97_13665, QR97_26910.
Step 10: alpha-D-Glucose 6-phosphate <=> beta-D-Glucose 6-phosphate (R02739, EC 5.3.1.9). Catalysed by glucose-6-phosphate isomerase: QR97_13665, QR97_26910.

[Formaldehyde assimilation, ribulose monophosphate pathway (module M00345, partly present)]
Step 1: D-Ribulose 5-phosphate + Formaldehyde <=> D-arabino-Hex-3-ulose 6-phosphate. Reaction R05338. No gene is listed for this step.
Step 2: D-arabino-Hex-3-ulose 6-phosphate <=> D-Fructose 6-phosphate. Reaction R05339. No gene is listed for this step.
Step 3: D-Fructose 6-phosphate => D-Fructose 1,6-bisphosphate. ATP + D-Fructose 6-phosphate <=> ADP + D-Fructose 1,6-bisphosphate (R00756, EC 2.7.1.11). Catalysed by ATP-dependent phosphofructokinase / diphosphate-dependent phosphofructokinase: QR97_08555, QR97_20240, QR97_29085.
Step 4: D-Fructose 1,6-bisphosphate <=> D-Glyceraldehyde 3-phosphate. D-Fructose 1,6-bisphosphate <=> Glycerone phosphate + D-Glyceraldehyde 3-phosphate (R01068, EC 4.1.2.13). Catalysed by fructose-bisphosphate aldolase, class II: QR97_11700, QR97_32470.

[Further reactions]
2-Dehydro-3-deoxy-6-phospho-D-gluconate <=> D-Glyceraldehyde 3-phosphate + Pyruvate (R05605, EC 4.1.2.14). Catalysed by 2-dehydro-3-deoxyphosphogluconate aldolase / (4S)-4-hydroxy-2-oxoglutarate aldolase: QR97_02350.
D-Ribose 5-phosphate <=> 5-Phospho-alpha-D-ribose 1-diphosphate. ATP + D-Ribose 5-phosphate <=> AMP + 5-Phospho-alpha-D-ribose 1-diphosphate (R01049, EC 2.7.6.1). Catalysed by ribose-phosphate pyrophosphokinase: QR97_24075.
2-Dehydro-3-deoxy-D-gluconate => 2-Dehydro-3-deoxy-6-phospho-D-gluconate. ATP + 2-Dehydro-3-deoxy-D-gluconate <=> ADP + 2-Dehydro-3-deoxy-6-phospho-D-gluconate (R01541, EC 2.7.1.45). Catalysed by 2-dehydro-3-deoxygluconokinase: QR97_17090.
D-Fructose 6-phosphate <=> D-Fructose 1,6-bisphosphate. Diphosphate + D-Fructose 6-phosphate <=> Orthophosphate + D-Fructose 1,6-bisphosphate (R00764, EC 2.7.1.90). Catalysed by ATP-dependent phosphofructokinase / diphosphate-dependent phosphofructokinase: QR97_08555, QR97_20240, QR97_29085.
D-Fructose 1,6-bisphosphate => D-Fructose 6-phosphate. D-Fructose 1,6-bisphosphate + H2O <=> D-Fructose 6-phosphate + Orthophosphate (R00762, EC 3.1.3.11). Catalysed by fructose-1,6-bisphosphatase II: QR97_04855.
alpha-D-Glucose 6-phosphate <=> beta-D-Fructose 6-phosphate (R02740, EC 5.3.1.9). Catalysed by glucose-6-phosphate isomerase: QR97_13665, QR97_26910.
D-Gluconic acid => 6-Phospho-D-gluconate. ATP + D-Gluconic acid <=> ADP + 6-Phospho-D-gluconate (R01737, EC 2.7.1.12). Catalysed by gluconokinase: QR97_10155.
D-Ribose <=> D-Ribose 5-phosphate. ATP + D-Ribose <=> ADP + D-Ribose 5-phosphate (R01051, EC 2.7.1.15). Catalysed by ribokinase: QR97_06760, QR97_26535.
alpha-D-Ribose 1-phosphate <=> D-Ribose 5-phosphate (R01057, EC 5.4.2.2). Catalysed by phosphoglucomutase: QR97_36175.
2-Deoxy-D-ribose 5-phosphate <=> D-Glyceraldehyde 3-phosphate. 2-Deoxy-D-ribose 5-phosphate <=> D-Glyceraldehyde 3-phosphate + Acetaldehyde (R01066, EC 4.1.2.4). Catalysed by deoxyribose-phosphate aldolase: QR97_05505.
Deoxyribose <=> 2-Deoxy-D-ribose 5-phosphate. 2-Deoxy-D-ribose 5-phosphate + ADP <=> Deoxyribose + ATP (R02750, EC 2.7.1.15). Catalysed by ribokinase: QR97_06760, QR97_26535.

[Compounds on the reference map, across all species]
Pyruvate; D-Glucose; D-Fructose 6-phosphate; D-Ribose 5-phosphate; D-Glyceraldehyde 3-phosphate; 5-Phospho-alpha-D-ribose 1-diphosphate; D-Ribose; 3-Phospho-D-glycerate; D-Glucono-1,5-lactone; D-Ribulose 5-phosphate; 2-Dehydro-3-deoxy-D-gluconate; beta-D-Glucose; D-Xylulose 5-phosphate; D-Gluconic acid; D-Glycerate; D-Erythrose 4-phosphate; 6-Phospho-D-gluconate; D-Fructose 1,6-bisphosphate; D-Glyceraldehyde; alpha-D-Ribose 1-phosphate; 2-Phospho-D-glycerate; alpha-D-Glucose 6-phosphate; 2-Deoxy-D-ribose 1-phosphate; 2-Deoxy-D-ribose 5-phosphate; D-Ribose 1,5-bisphosphate; beta-D-Glucose 6-phosphate; D-Ribulose 1,5-bisphosphate; 6-Phospho-2-dehydro-D-gluconate; D-Glucono-1,5-lactone 6-phosphate; Deoxyribose; Sedoheptulose; 2-Amino-2-deoxy-D-gluconate; 2-Dehydro-3-deoxy-6-phospho-D-gluconate; Sedoheptulose 7-phosphate; D-arabino-Hex-3-ulose 6-phosphate; 2-Keto-D-gluconic acid; D-Glucosaminate-6-phosphate

[Modules complete in this genome]
Pentose phosphate pathway (Pentose phosphate cycle) (M00004)
PRPP biosynthesis, ribose-5P => PRPP (M00005)
Pentose phosphate pathway, oxidative phase, glucose-6P => ribulose-5P (M00006)
Pentose phosphate pathway, non-oxidative phase, fructose-6P => ribose-5P (M00007)

[Related pathways]
Glycolysis / Gluconeogenesis; Pentose and glucuronate interconversions; Galactose metabolism; Purine metabolism; Pyrimidine metabolism; Histidine metabolism; Glyoxylate and dicarboxylate metabolism; Vitamin B6 metabolism
